Path2Models BMID000000142157: Fructose and mannose metabolism
Organism: Corynebacterium pseudotuberculosis PAT10
13 reactions and 12 genes.
The model assigns no subsystems; reactions are grouped by the KEGG pathway of their KEGG reaction, so a group may be only a fragment of its pathway. Arrows are two-way because the pipeline did not curate directions.

reaction | equation | compartment | EC | gene rule | PMID
D-fructose-1,6-bisphosphate D-glyceraldehyde-3-phosphate-lyase (glycerone-phosphate-forming) | D-fructofuranose 1,6-bisphosphate(4-) <-> D-glyceraldehyde 3-phosphate + glycerone phosphate | intracellular | 4.1.2.13 | CpPAT10_1864 | -
D-glyceraldehyde-3-phosphate aldose-ketose-isomerase | glycerone phosphate <-> D-glyceraldehyde 3-phosphate | intracellular | 5.3.1.1 | CpPAT10_1103 | -
D-Fructose 1-phosphate D-glyceraldehyde-3-phosphate-lyase | D-glyceraldehyde + glycerone phosphate <-> D-fructofuranose 1-phosphate(2-) | intracellular | 4.1.2.13 | CpPAT10_1864 | -
Protein-N(pai)-phosphohistidine:sugar N(pai)-phosphotransferase | 2 H(+) + Protein histidine + D-fructofuranose 1-phosphate(2-) <-> beta-D-fructofuranose + Protein N(pi)-phospho-L-histidine | intracellular | 2.7.1.69 | CpPAT10_1229 or CpPAT10_1318 | -
ATP:D-fructose 1-phosphotransferase | H(+) + ADP + D-fructofuranose 1-phosphate(2-) <-> beta-D-fructofuranose + ATP | intracellular | 2.7.1.3 | CpPAT10_1229 or CpPAT10_1318 | -
ATP:D-fructose-1-phosphate 6-phosphotransferase | H(+) + D-fructofuranose 1,6-bisphosphate(4-) + ADP <-> ATP + D-fructofuranose 1-phosphate(2-) | intracellular | 2.7.1.56 | CpPAT10_1228 | -
ATP:D-fructose-6-phosphate 1-phosphotransferase | H(+) + D-fructofuranose 1,6-bisphosphate(4-) + ADP <-> ATP + beta-D-fructofuranose 6-phosphate(2-) | intracellular | 2.7.1.11 | CpPAT10_0878 or CpPAT10_0736 | -
D-Fructose-1,6-bisphosphate 1-phosphohydrolase | H2O + D-fructofuranose 1,6-bisphosphate(4-) <-> beta-D-fructofuranose 6-phosphate(2-) + phosphate | intracellular | 3.1.3.11 | CpPAT10_0736 or CpPAT10_0878 | -
D-mannose-6-phosphate aldose-ketose-isomerase | beta-D-fructofuranose 6-phosphate(2-) <-> D-mannopyranose 6-phosphate(2-) | intracellular | 5.3.1.8 | CpPAT10_0512 | -
D-mannose 6-phosphate 1,6-phosphomutase | alpha-D-mannose 1-phosphate(2-) <-> D-mannopyranose 6-phosphate(2-) | intracellular | 5.4.2.8 | CpPAT10_0166 or CpPAT10_0475 or CpPAT10_0510 | -
diphosphate:D-fructose-6-phosphate 1-phosphotransferase | H(+) + D-fructofuranose 1,6-bisphosphate(4-) + phosphate <-> diphosphate(3-) + beta-D-fructofuranose 6-phosphate(2-) | intracellular | 2.7.1.90 | CpPAT10_0736 or CpPAT10_0878 | -
GTP:alpha-D-mannose-1-phosphate guanylyltransferase | H(+) + GTP + alpha-D-mannose 1-phosphate(2-) <-> diphosphate(3-) + GDP-alpha-D-mannose | intracellular | 2.7.7.13 | CpPAT10_0505 | -
GDP:D-mannose-1-phosphate guanylyltransferase | H(+) + GDP-alpha-D-mannose + phosphate <-> H(+) + GDP(2-) + alpha-D-mannose 1-phosphate(2-) | intracellular | 2.7.7.22 | CpPAT10_0505 | -